One subsystem of SRR9220350.asm1 (Gibbons-Lab/2021_microbiome_course_data), a genome-scale metabolic model of an organism or community that the file does not name: 7 reactions and 8 genes.
The model file names no subsystems; reactions are grouped by the subsystem or pathway that their identifiers have in BiGG, VMH, KEGG or MetaCyc, so a group may be only a fragment of its pathway.

reaction | equation | compartment | EC | gene rule | PMID
Iron transport from ferric dicitrate via ABC system  periplasm | ATP [cytosol] + Fe(III)dicitrate [periplasm] + H2O [cytosol] -> ADP [cytosol] + Fe(III)dicitrate [cytosol] + H+ [cytosol] + Phosphate [cytosol] | several | - | k141_227_51 or (k141_130_40 and k141_82_48) | -
Ferric dicitrate chelation | 2 Citrate + Iron (Fe3+) <-> Fe(III)dicitrate | cytosol | - | none (spontaneous) | -
Ferric dicitrate reductase  fmn | 2 Fe(III)dicitrate + Reduced FMN -> 4 Citrate + 2 Fe2+ + FMN C17H19N4O9P + 2 H+ | cytosol | - | k141_147_44 | -
Ferrypioverdine  Pputida specific  Ton dependent transport | Ferrypyoverdine P putida KT2440 specific [extracellular space] + H+ [periplasm] -> Ferrypyoverdine P putida KT2440 specific [periplasm] + H+ [cytosol] | several | - | k141_13_137 and k141_46_60 and k141_46_61 | -
Ferrypyoverdine  dissociation reduction  Pputida specific | 2 Ferrypyoverdine P putida KT2440 specific + Reduced pyrroloquinoline-quinone <-> 2 Fe2+ + 2 H+ + Pyrroloquinoline-quinone + 2 Pyoverdine P putida specific | periplasm | - | - | -
Pyoverdine export system | ATP [cytosol] + H2O [cytosol] + Pyoverdine P putida specific [periplasm] -> ADP [cytosol] + H+ [cytosol] + Phosphate [cytosol] + Pyoverdine P putida specific [extracellular space] | several | - | k141_71_29 | -
Ferripyoverdine complex formation  P putida KT2440 specific | Iron (Fe3+) + Pyoverdine P putida specific <-> Ferrypyoverdine P putida KT2440 specific | extracellular space | - | none (spontaneous) | -

Subsystem: Iron uptake and metabolism